485.9947 (emmamglass/Bacterial_Pathogens_GENRE_Database): Pyruvate metabolism
Organism: Neisseria gonorrhoeae
11 reactions and 15 genes.
The model file names no subsystems; reactions are grouped by the subsystem or pathway that their identifiers have in BiGG, VMH, KEGG or MetaCyc, so a group may be only a fragment of its pathway.
Identifiers like ngo:NGO1980 are KEGG genes, often of other species, which seem to stand in for this genome's matching genes.

1. (S)-Malate:(acceptor) oxidoreductase (rxn00935_c), EC 1.1.5.4
   L-Malate + FAD ⇌ Oxaloacetate + FADH2  (cytosol)
   Genes: ngo:NGO1980 or art:Arth_2549 or acti:UA75_05545

2. Phosphoenolpyruvate Carboxylase (rxn32421_c), EC 4.1.1.31
   H2O + CO2 + Phosphoenolpyruvate ⇌ Phosphate + Oxaloacetate + H+  (cytosol)
   Genes: ngk:NGK_2216

3. Malate Dehydrogenase (Oxaloacetate Decarboxylating) (Nadp+) (rxn27983_c), EC 1.1.1.40
   NADP + L-Malate ⇌ NADPH + CO2 + Pyruvate  (cytosol)
   Genes: ngo:NGO0240

4. ATP:pyruvate, water phosphotransferase (rxn33266_c), EC 2.7.9.2
   H2O + ATP + Pyruvate → Phosphate + AMP + Phosphoenolpyruvate + 3 H+  (cytosol)
   Genes: ngk:NGK_0330

5. NTP:pyruvate O2-phosphotransferase (rxn01667_c), EC 2.7.1.40
   NTP + Pyruvate ⇌ NDP + Phosphoenolpyruvate + H+  (cytosol)
   Genes: ngo:NGO1881

6. D-Lactate Dehydrogenase (rxn34235_c), EC 1.1.1.28
   D-Lactate + NAD ⇌ NADH + Pyruvate + H+  (cytosol)
   Genes: ngo:NGO1336 or ngo:NGO0890

7. L-Lactate Dehydrogenase (Ferricytochrome) (rxn35452_c), EC 1.1.2.3
   L-Lactate + 2 Cytochrome c3+ ⇌ Pyruvate + 2 H+ + 2 Cytochrome c2+  (cytosol)
   Genes: ngk:NGK_1275

8. Aldehyde Dehydrogenase (rxn38862_c), EC 1.2.1.22, 1.2.1.23, 1.2.1.3
   2-Oxopropanal + H2O + NAD ⇌ NADH + Pyruvate + 2 H+  (cytosol)
   Genes: nmp:NMBB_2252 or ngk:NGK_2585

9. Glyoxalase Ii (rxn33079_c), EC 3.1.2.6
   (R)-S-Lactoylglutathione + H2O ⇌ GSH + H+ + D-Lactate  (cytosol)
   Genes: ngk:NGK_2203 or ngk:NGK_1974

10. (R)-S-Lactoylglutathione methylglyoxal-lyase (isomerizing) (rxn38132_c), EC 4.4.1.5
   (R)-S-Lactoylglutathione ⇌ GSH + 2-Oxopropanal  (cytosol)
   Genes: ngk:NGK_2048

11. (S)-lactaldehyde:NAD+ oxidoreductase (rxn30087_c), EC 1.2.1.-, 1.2.1.21, 1.2.1.22
   L-Lactaldehyde + H2O + NAD ⇌ NADH + 2 H+ + L-Lactate  (cytosol)
   Genes: nmp:NMBB_2252 or ngk:NGK_2585

Genes: ngo:NGO1980, art:Arth_2549, acti:UA75_05545, ngk:NGK_0330, ngo:NGO1881, ngo:NGO1336, ngo:NGO0890, ngk:NGK_2216, ngk:NGK_1275, ngo:NGO0240, ngk:NGK_2203, ngk:NGK_1974, nmp:NMBB_2252, ngk:NGK_2585, ngk:NGK_2048